Organism: Borreliella burgdorferi (strain ZS7)
Category: Metabolite Pathway / Metabolic
Propagated by homology from SMP0653520

Summary
The metabolism of 1-Acyl-sn-glycero-3-phosphoethanolamine compounds represents a tightly coordinated sequence of biosynthetic and degradative processes that connect lipid metabolism with central carbon pathways such as glycolysis. The pathway typically begins with the formation of glycerol 3-phosphate, generated through the NADPH-dependent reduction of dihydroxyacetone phosphate (DHAP) by glycerol-3-phosphate dehydrogenase, linking the lipid pathway to glycolytic intermediates. This glycerol 3-phosphate then serves as a foundational scaffold for phospholipid biosynthesis. In the first acylation step, glycerol-3-phosphate acyltransferase transfers an acyl group from a corresponding acyl-CoA (such as lauroyl-, myristoyl-, or palmitoyl-CoA) to the sn-1 position, producing a lysophosphatidic acid (LysoPA) species. A second acyl chain, typically unsaturated, is added at the sn-2 position by 1-acylglycerol-3-phosphate O-acyltransferase, forming a fully acylated phosphatidic acid (PA). This PA is then activated by CDP-diglyceride synthetase using cytidine triphosphate (CTP) to yield CDP-diacylglycerol (CDP-DG), a key intermediate in the biosynthesis of phospholipids. Through the action of phosphatidylserine synthase, L-serine is incorporated to form phosphatidylserine (PS), which is subsequently decarboxylated by phosphatidylserine decarboxylase to produce phosphatidylethanolamine (PE). This PE can then undergo N-acylation of its ethanolamine headgroup, catalyzed by phospholipase A1, which transfers an additional acyl group (often saturated) from an acyl-CoA to form 1-Acyl-sn-glycero-3-phosphoethanolamine (N-acyl-PE). At this point, the N-acyl-PE molecule may function as a membrane-associated signaling or structural lipid. However, it can also be routed back into central metabolism. Glycerophosphoryl diester phosphodiesterase hydrolyzes the compound to yield 1-acyl-sn-glycerol 3-phosphate, ethanolamine, and a proton. The liberated ethanolamine is further catabolized by ethanolamine ammonia-lyase, which converts it into acetaldehyde and ammonia. Acetaldehyde is then oxidized by acetaldehyde dehydrogenase in the presence of NAD⁺ and Coenzyme A to form acetyl-CoA, a core metabolic intermediate that feeds directly into the TCA cycle or glycolysis via the acetyl-CoA.

Pathway: 2-Acyl-sn-glycero-3-phosphoethanolamine (N-C18:0) metabolism (SMP0701745)